EMBL GEMs Lachnoanaerobaculum saburreum DSM 3986: Lipopolysaccharide Biosynthesis / Recycling
Organism: Lachnoanaerobaculum saburreum DSM 3986
4 reactions.
The model file names no subsystems; reactions are grouped by the subsystem or pathway that their identifiers have in BiGG, VMH, KEGG or MetaCyc, so a group may be only a fragment of its pathway.

reaction | equation | compartment | EC | gene rule | PMID
OGLT: Galactosyltransferase LPS O antigen biosynthesis | Undecaprenyl phosphate + UDPgalactose -> UMP + Undecaprenyl-diphosphate-galactose | cytosol | - | - | -
ORLT: Rhamnosyl transferase LPS O antigen biosynthesis | DTDP-L-rhamnose + Undecaprenyl-diphosphate-galactose -> DTDP + H+ + Undecaprenyl-diphosphate-galactose-rhamnose | cytosol | - | - | -
OMLT: Mannosyl transferase LPS O antigen biosynthesis | GDP-D-mannose + Undecaprenyl-diphosphate-galactose-rhamnose -> GDP + H+ + Undecaprenyl-diphosphate-galactose-rhamnose-mannose | cytosol | - | - | -
OALT: Abequosyl transferase LPS O antigen biosynthesis | Undecaprenyl-diphosphate-galactose-rhamnose-mannose + CDP-abequose -> CDP + H+ + Undecaprenyl diphosphate galactose-rhamnose-mannose-abequose | cytosol | - | - | -